A KEGG organism pathway
Organism: Rhodococcus coprophilus (Prokaryotes > Bacteria > Actinomycetota > Rhodococcus) (part 2 of 2)
Derived from the reference map by orthology, which does not show that the pathway is active here.

Reaction sequence 13
Step 6: 5-Amino-6-(1-D-ribitylamino)uracil + L-3,4-Dihydroxybutan-2-one 4-phosphate => 6,7-Dimethyl-8-(D-ribityl)lumazine. 5-Amino-6-(1-D-ribitylamino)uracil + L-3,4-Dihydroxybutan-2-one 4-phosphate <=> 6,7-Dimethyl-8-(D-ribityl)lumazine + 2 H2O + Orthophosphate (R04457, EC 2.5.1.78). Catalysed by 6,7-dimethyl-8-ribityllumazine synthase: ribH2 (NCTC10994_00459), ribH (NCTC10994_00620).
Step 7: 6,7-Dimethyl-8-(D-ribityl)lumazine => Riboflavin. 2 6,7-Dimethyl-8-(D-ribityl)lumazine <=> Riboflavin + 5-Amino-6-(1-D-ribitylamino)uracil (R00066, EC 2.5.1.9). Catalysed by riboflavin synthase: ribC (NCTC10994_00622).
Step 8: Riboflavin => FMN. ATP + Riboflavin <=> ADP + FMN (R00549, EC 2.7.1.26). Catalysed by riboflavin kinase / FMN adenylyltransferase: ribF (NCTC10994_00888).
Step 9: FMN => FAD. ATP + FMN <=> Diphosphate + FAD (R00161, EC 2.7.7.2). Catalysed by riboflavin kinase / FMN adenylyltransferase: ribF.

Reaction sequence 14 (genes listed for only part of it)
Step 1: Chorismate <=> Isochorismate. Reaction R01717. No gene is listed for this step.
Step 2: Isochorismate => 2-Succinyl-5-enolpyruvyl-6-hydroxy-3-cyclohexene-1-carboxylate. Isochorismate + 2-Oxoglutarate <=> 2-Succinyl-5-enolpyruvyl-6-hydroxy-3-cyclohexene-1-carboxylate + CO2 (R08165, EC 2.2.1.9). Catalysed by 2-succinyl-5-enolpyruvyl-6-hydroxy-3-cyclohexene-1-carboxylate synthase: menD (NCTC10994_03610).
Step 3: 2-Succinyl-5-enolpyruvyl-6-hydroxy-3-cyclohexene-1-carboxylate => (1R,6R)-6-Hydroxy-2-succinylcyclohexa-2,4-diene-1-carboxylate. Reaction R08166. No gene is listed for this step.
Step 4: (1R,6R)-6-Hydroxy-2-succinylcyclohexa-2,4-diene-1-carboxylate => 2-Succinylbenzoate. 2-Succinylbenzoate + H2O <=> (1R,6R)-6-Hydroxy-2-succinylcyclohexa-2,4-diene-1-carboxylate (R04031, EC 4.2.1.113). Catalysed by o-succinylbenzoate synthase: menC (NCTC10994_03606).
Step 5: 2-Succinylbenzoate => 2-Succinylbenzoyl-CoA. ATP + 2-Succinylbenzoate + CoA <=> AMP + Diphosphate + 2-Succinylbenzoyl-CoA (R04030, EC 6.2.1.26). Catalysed by o-succinylbenzoate---CoA ligase: menE_2 (NCTC10994_03598).
Step 6: 2-Succinylbenzoyl-CoA => 1,4-Dihydroxy-2-naphthoyl-CoA. 2-Succinylbenzoyl-CoA <=> 1,4-Dihydroxy-2-naphthoyl-CoA + H2O (R07263, EC 4.1.3.36). Catalysed by naphthoate synthase: menB_3 (NCTC10994_03604).
Step 7: 1,4-Dihydroxy-2-naphthoyl-CoA => 1,4-Dihydroxy-2-naphthoate. 1,4-Dihydroxy-2-naphthoyl-CoA + H2O <=> 1,4-Dihydroxy-2-naphthoate + CoA (R07262, EC 3.1.2.28). Catalysed by 1,4-dihydroxy-2-naphthoyl-CoA hydrolase: NCTC10994_00376.
Step 8: 1,4-Dihydroxy-2-naphthoate + all-trans-Polyprenyl diphosphate => Demethylmenaquinol. all-trans-Polyprenyl diphosphate + 1,4-Dihydroxy-2-naphthoate <=> Demethylmenaquinol + Diphosphate + CO2 (R10757, EC 2.5.1.74). Catalysed by 1,4-dihydroxy-2-naphthoate polyprenyltransferase: menA (NCTC10994_03597).
Step 9: Demethylmenaquinol => Menaquinol. Demethylmenaquinol + S-Adenosyl-L-methionine <=> Menaquinol + S-Adenosyl-L-homocysteine (R09736, EC 2.1.1.163). Catalysed by demethylmenaquinone methyltransferase / 2-methoxy-6-polyprenyl-1,4-benzoquinol methylase: ubiE_2 (NCTC10994_03612).

Reaction sequence 15
Step 1: L-Glutamine => Carbamoyl phosphate. 2 ATP + L-Glutamine + HCO3- + H2O <=> 2 ADP + Orthophosphate + L-Glutamate + Carbamoyl phosphate (R00575, EC 6.3.5.5). Catalysed by carbamoyl-phosphate synthase large subunit: carB_1 (NCTC10994_00652); carbamoyl-phosphate synthase small subunit: carA (NCTC10994_00653).
Step 2: Carbamoyl phosphate => N-Carbamoyl-L-aspartate. Carbamoyl phosphate + L-Aspartate <=> Orthophosphate + N-Carbamoyl-L-aspartate (R01397, EC 2.1.3.2). Catalysed by aspartate carbamoyltransferase catalytic subunit: pyrB (NCTC10994_00656).
Step 3: N-Carbamoyl-L-aspartate => (S)-Dihydroorotate. (S)-Dihydroorotate + H2O <=> N-Carbamoyl-L-aspartate (R01993, EC 3.5.2.3). Catalysed by dihydroorotase: pyrC (NCTC10994_00655).
Step 4: (S)-Dihydroorotate => Orotate. (S)-Dihydroorotate + Quinone <=> Orotate + Hydroquinone (R01868, EC 1.3.5.2). Catalysed by dihydroorotate dehydrogenase: pyrD (NCTC10994_00518).
Step 5: Orotate + 5-Phospho-alpha-D-ribose 1-diphosphate => Orotidine 5'-phosphate. Orotidine 5'-phosphate + Diphosphate <=> Orotate + 5-Phospho-alpha-D-ribose 1-diphosphate (R01870, EC 2.4.2.10). Catalysed by orotate phosphoribosyltransferase: pyrE (NCTC10994_03331).
Step 6: Orotidine 5'-phosphate => UMP. Orotidine 5'-phosphate <=> UMP + CO2 (R00965, EC 4.1.1.23). Catalysed by orotidine-5'-phosphate decarboxylase: pyrF (NCTC10994_00651).

Reaction sequence 16 (genes listed for only part of it)
Step 1: L-Valine <=> 3-Methyl-2-oxobutanoic acid. L-Valine + 2-Oxoglutarate <=> 3-Methyl-2-oxobutanoic acid + L-Glutamate (R01214, EC 2.6.1.42). Catalysed by branched-chain amino acid aminotransferase: ilvE (NCTC10994_00334), ilvE1 (NCTC10994_04252).
Step 2: 3-Methyl-2-oxobutanoic acid => 2-Dehydropantoate. 5,10-Methylenetetrahydrofolate + 3-Methyl-2-oxobutanoic acid + H2O <=> Tetrahydrofolate + 2-Dehydropantoate (R01226, EC 2.1.2.11). Catalysed by 3-methyl-2-oxobutanoate hydroxymethyltransferase: panB (NCTC10994_04233).
Step 3: 2-Dehydropantoate => (R)-Pantoate. Reaction R02472. No gene is listed for this step.
Step 4: New starting compound: L-Aspartate => beta-Alanine. L-Aspartate <=> beta-Alanine + CO2 (R00489, EC 4.1.1.11). Catalysed by aspartate 1-decarboxylase: panD (NCTC10994_02200).
Step 5: (R)-Pantoate + beta-Alanine => Pantothenate. ATP + (R)-Pantoate + beta-Alanine <=> AMP + Diphosphate + Pantothenate (R02473, EC 6.3.2.1). Catalysed by pantoate--beta-alanine ligase: panC (NCTC10994_02201).

Reaction sequence 17 (genes listed for only part of it)
Step 1: GTP => (8S)-3',8-Cyclo-7,8-dihydroguanosine 5'-triphosphate. GTP + S-Adenosyl-L-methionine + Reduced acceptor <=> (8S)-3',8-Cyclo-7,8-dihydroguanosine 5'-triphosphate + 5'-Deoxyadenosine + L-Methionine + Acceptor (R09394, EC 4.1.99.22). Catalysed by GTP 3',8-cyclase: moaA_2 (NCTC10994_04023).
Step 2: (8S)-3',8-Cyclo-7,8-dihydroguanosine 5'-triphosphate => Precursor Z. (8S)-3',8-Cyclo-7,8-dihydroguanosine 5'-triphosphate + H2O <=> Precursor Z + Diphosphate (R11372, EC 4.6.1.17). Catalysed by cyclic pyranopterin monophosphate synthase: moaC (NCTC10994_04021).
Step 3: Precursor Z => Molybdopterin. Precursor Z + 2 Thiocarboxy-[sulfur-carrier protein] <=> Molybdopterin + 2 Sulfur-carrier protein (R09395, EC 2.8.1.12). Catalysed by molybdopterin synthase catalytic subunit: moaE (NCTC10994_04020).
Step 4: Molybdopterin => Adenylated molybdopterin. Reaction R09726. No gene is listed for this step.
Step 5: Adenylated molybdopterin => Molybdoenzyme molybdenum cofactor. Adenylated molybdopterin + Molybdate <=> Molybdoenzyme molybdenum cofactor + AMP + H2O (R09735, EC 2.10.1.1). Catalysed by molybdopterin molybdotransferase: moeA1 (NCTC10994_01674), moeA_1 (NCTC10994_03961), moeA_2 (NCTC10994_04022).

Reaction sequence 18 (genes listed for only part of it)
Step 1: Tetrahydrofolate => 5,10-Methylenetetrahydrofolate. 5,10-Methylenetetrahydrofolate + Glycine + H2O <=> Tetrahydrofolate + L-Serine (R00945, EC 2.1.2.1). Catalysed by glycine hydroxymethyltransferase: glyA (NCTC10994_01566).
Step 2: 5,10-Methylenetetrahydrofolate <=> 5,10-Methenyltetrahydrofolate. 5,10-Methylenetetrahydrofolate + NADP+ <=> 5,10-Methenyltetrahydrofolate + NADPH (R01220, EC 1.5.1.5). Catalysed by methylenetetrahydrofolate dehydrogenase (NADP+) / methenyltetrahydrofolate cyclohydrolase: folD (NCTC10994_03824).
Step 3: 5,10-Methenyltetrahydrofolate <=> 10-Formyltetrahydrofolate. 5,10-Methenyltetrahydrofolate + H2O <=> 10-Formyltetrahydrofolate + H+ (R01655, EC 3.5.4.9). Catalysed by methylenetetrahydrofolate dehydrogenase (NADP+) / methenyltetrahydrofolate cyclohydrolase: folD.
Step 4: 10-Formyltetrahydrofolate => Tetrahydrofolate. Reaction R00943. No gene is listed for this step.

Reaction sequence 19 (genes listed for only part of it)
Step 1: Glycine + NAD+ => ADP-5-ethyl-4-methylthiazole-2-carboxylate. Reaction R12026. No gene is listed for this step.
Step 2: ADP-5-ethyl-4-methylthiazole-2-carboxylate => 2-(2-Carboxy-4-methylthiazol-5-yl)ethyl phosphate. Reaction R10711. No gene is listed for this step.
Step 3: New starting compound: Aminoimidazole ribotide => 4-Amino-2-methyl-5-(phosphooxymethyl)pyrimidine. Reaction R03472. No gene is listed for this step.
Step 4: 4-Amino-2-methyl-5-(phosphooxymethyl)pyrimidine => 4-Amino-5-hydroxymethyl-2-methylpyrimidine diphosphate. ATP + 4-Amino-2-methyl-5-(phosphooxymethyl)pyrimidine <=> ADP + 4-Amino-5-hydroxymethyl-2-methylpyrimidine diphosphate (R04509, EC 2.7.4.7). Catalysed by hydroxymethylpyrimidine/phosphomethylpyrimidine kinase: thiD (NCTC10994_03433).
Step 5: 4-Amino-5-hydroxymethyl-2-methylpyrimidine diphosphate + 2-(2-Carboxy-4-methylthiazol-5-yl)ethyl phosphate => Thiamin monophosphate. 4-Amino-5-hydroxymethyl-2-methylpyrimidine diphosphate + 2-(2-Carboxy-4-methylthiazol-5-yl)ethyl phosphate <=> Thiamin monophosphate + Diphosphate + CO2 (R10712, EC 2.5.1.3). Catalysed by thiamine-phosphate pyrophosphorylase: thiE (NCTC10994_03426).
Step 6: Thiamin monophosphate => Thiamin diphosphate. ATP + Thiamin monophosphate <=> ADP + Thiamin diphosphate (R00617, EC 2.7.4.16). Catalysed by thiamine-monophosphate kinase: thiL (NCTC10994_01024).

Further reactions
- Cobalt-sirohydrochlorin => Cobalt-factor III. Cobalt-sirohydrochlorin + S-Adenosyl-L-methionine <=> Cobalt-factor III + S-Adenosyl-L-homocysteine (R05808, EC 2.1.1.151). Catalysed by precorrin-2 C20-methyltransferase / precorrin-3B C17-methyltransferase: cobI.
- Cobalt-precorrin 4 => Cobalt-precorrin 5A. Cobalt-precorrin 4 + S-Adenosyl-L-methionine <=> Cobalt-precorrin 5A + S-Adenosyl-L-homocysteine (R05810, EC 2.1.1.271). Catalysed by precorrin-4/cobalt-precorrin-4 C11-methyltransferase: cobM.
- Cobalt-precorrin 6 => Cobalt-dihydro-precorrin 6. Cobalt-precorrin 6 + NADH + H+ <=> Cobalt-dihydro-precorrin 6 + NAD+ (R05812, EC 1.3.1.106). Catalysed by precorrin-6A/cobalt-precorrin-6A reductase: cobK.
- Cobalt-dihydro-precorrin 6 => Cobalt-precorrin 7. Cobalt-dihydro-precorrin 6 + S-Adenosyl-L-methionine <=> Cobalt-precorrin 7 + S-Adenosyl-L-homocysteine + CO2 (R07774, EC 2.1.1.196). Catalysed by precorrin-6B C5,15-methyltransferase / cobalt-precorrin-6B C5,C15-methyltransferase: cobL.
- Cobalt-precorrin 7 => Cobalt-precorrin 8. Cobalt-precorrin 7 + S-Adenosyl-L-methionine <=> Cobalt-precorrin 8 + S-Adenosyl-L-homocysteine (R07775, EC 2.1.1.289). Catalysed by precorrin-6B C5,15-methyltransferase / cobalt-precorrin-6B C5,C15-methyltransferase: cobL.
- Cobalt-precorrin 8 <=> Cobyrinate (R05814, EC 5.4.99.60). Catalysed by precorrin-8X/cobalt-precorrin-8 methylmutase: cobH.
- Cobyrinate => Cob(II)yrinate a,c diamide. Cobyrinate + 2 L-Glutamine + 2 ATP + 2 H2O <=> Cob(II)yrinate a,c diamide + 2 L-Glutamate + 2 ADP + 2 Orthophosphate (R05815, EC 6.3.5.11). Catalysed by cobyrinic acid a,c-diamide synthase: cobB_2.
- 3-Ketoglutaryl-[acp] methyl ester => 3-Hydroxyglutaryl-[acp] methyl ester. 3-Ketoglutaryl-[acp] methyl ester + NADPH + H+ <=> 3-Hydroxyglutaryl-[acp] methyl ester + NADP+ (R10116, EC 1.1.1.100). Catalysed by 3-oxoacyl-[acyl-carrier protein] reductase: fabG_1 (NCTC10994_00132), fabG_2 (NCTC10994_00332), fabG_9 (NCTC10994_02303), fabG4 (NCTC10994_02812), fabG_12 (NCTC10994_02900), fabG_13 (NCTC10994_02913), fabG_14 (NCTC10994_02925), fabG_17 (NCTC10994_03024), fabG2 (NCTC10994_03159).
- 3-Ketopimeloyl-[acp] methyl ester => 3-Hydroxypimeloyl-[acp] methyl ester. 3-Ketopimeloyl-[acp] methyl ester + NADPH + H+ <=> 3-Hydroxypimeloyl-[acp] methyl ester + NADP+ (R10120, EC 1.1.1.100). Catalysed by 3-oxoacyl-[acyl-carrier protein] reductase: fabG_1, fabG_2, fabG_9, fabG4, fabG_12, fabG_13, fabG_14, fabG_17, fabG2.
- 1-Deoxy-D-xylulose 5-phosphate + Iminoglycine + Thiocarboxy-[sulfur-carrier protein] => 2-[(2R,5Z)-2-Carboxy-4-methylthiazol-5(2H)-ylidene]ethyl phosphate. 1-Deoxy-D-xylulose 5-phosphate + Iminoglycine + Thiocarboxy-[sulfur-carrier protein] <=> 2-[(2R,5Z)-2-Carboxy-4-methylthiazol-5(2H)-ylidene]ethyl phosphate + Sulfur-carrier protein + 2 H2O (R10247, EC 2.8.1.10). Catalysed by thiazole synthase: thiG (NCTC10994_03429).
- 2-Methoxy-6-all-trans-polyprenyl-1,4-benzoquinol => 5-Methoxy-2-methyl-3-(all-trans-polyprenyl)benzene-1,4-diol. S-Adenosyl-L-methionine + 2-Methoxy-6-all-trans-polyprenyl-1,4-benzoquinol <=> S-Adenosyl-L-homocysteine + 5-Methoxy-2-methyl-3-(all-trans-polyprenyl)benzene-1,4-diol (R09737, EC 2.1.1.201). Catalysed by demethylmenaquinone methyltransferase / 2-methoxy-6-polyprenyl-1,4-benzoquinol methylase: ubiE_2.
- D-Fructose 6-phosphate => D-Mannose 6-phosphate. D-Mannose 6-phosphate <=> D-Fructose 6-phosphate (R00772, EC 5.3.1.8). Catalysed by mannose-6-phosphate isomerase: manA2 (NCTC10994_03912).
- D-Mannose 1-phosphate => GDP-mannose. GTP + D-Mannose 1-phosphate <=> Diphosphate + GDP-mannose (R00885, EC 2.7.7.13). Catalysed by mannose-1-phosphate guanylyltransferase: glgC_2 (NCTC10994_03902).
- D-Glucose 1-phosphate => UDP-glucose. UTP + D-Glucose 1-phosphate <=> Diphosphate + UDP-glucose (R00289, EC 2.7.7.9). Catalysed by UTP--glucose-1-phosphate uridylyltransferase: galU (NCTC10994_01675).
- 2-Oxo-3-hydroxy-4-phosphobutanoate <=> O-Phospho-4-hydroxy-L-threonine. O-Phospho-4-hydroxy-L-threonine + 2-Oxoglutarate <=> 2-Oxo-3-hydroxy-4-phosphobutanoate + L-Glutamate (R05085, EC 2.6.1.52). Catalysed by phosphoserine aminotransferase: serC (NCTC10994_01804).
- Pyridoxine phosphate => Pyridoxal phosphate. Pyridoxine phosphate + Oxygen <=> Hydrogen peroxide + Pyridoxal phosphate (R00278, EC 1.4.3.5). Catalysed by pyridoxamine 5'-phosphate oxidase: pdxH_1 (NCTC10994_01633), pdxH_2 (NCTC10994_01802).
- (2S)-2-Phospholactate => (2S)-Lactyl-2-diphospho-5'-guanosine. (2S)-2-Phospholactate + GTP <=> (2S)-Lactyl-2-diphospho-5'-guanosine + Diphosphate (R09397, EC 2.7.7.68). Catalysed by 2-phospho-L-lactate/phosphoenolpyruvate guanylyltransferase: cofC (NCTC10994_04100).
- (2S)-Lactyl-2-diphospho-5'-guanosine + 7,8-Didemethyl-8-hydroxy-5-deazariboflavin => Coenzyme F420-0. 7,8-Didemethyl-8-hydroxy-5-deazariboflavin + (2S)-Lactyl-2-diphospho-5'-guanosine <=> Coenzyme F420-0 + GMP (R09398, EC 2.7.8.28). Catalysed by LPPG:FO 2-phospho-L-lactate transferase: NCTC10994_03906.
- 3-Aminopropanal => beta-Alanine. 3-Aminopropanal + NAD+ + H2O <=> beta-Alanine + NADH + H+ (R00904, EC 1.2.1.3). Catalysed by aldehyde dehydrogenase (NAD+): NCTC10994_00953, NCTC10994_01244, NCTC10994_01892, gbsA (NCTC10994_03041), NCTC10994_03056, NCTC10994_03142.
- 8-Amino-7-(carboxyamino)nonanoate => Dethiobiotin. 8-Amino-7-(carboxyamino)nonanoate + ATP <=> Dethiobiotin + ADP + Orthophosphate (R12934, EC 6.3.3.3). Catalysed by dethiobiotin synthetase: bioD.
- L-Glutamate => gamma-L-Glutamyl-L-cysteine. ATP + L-Glutamate + L-Cysteine <=> ADP + Orthophosphate + gamma-L-Glutamyl-L-cysteine (R00894, EC 6.3.2.2). Catalysed by glutamate---cysteine ligase: gshA (NCTC10994_01626).
- D-Ribose 5-phosphate + D-Glyceraldehyde 3-phosphate + L-Glutamine => Pyridoxal phosphate. D-Ribose 5-phosphate + D-Glyceraldehyde 3-phosphate + L-Glutamine <=> Pyridoxal phosphate + L-Glutamate + 3 H2O + Orthophosphate (R10089, EC 4.3.3.6). Catalysed by pyridoxal 5'-phosphate synthase pdxS subunit: pdxS (NCTC10994_00748); pyridoxal 5'-phosphate synthase pdxT subunit: pdxT (NCTC10994_00743).
- Chorismate => 4-Amino-4-deoxychorismate. Chorismate + L-Glutamine <=> 4-Amino-4-deoxychorismate + L-Glutamate (R01716, EC 2.6.1.85). Catalysed by para-aminobenzoate synthetase component II: trpG (NCTC10994_02587); para-aminobenzoate synthetase component I: pabB_2 (NCTC10994_01656); para-aminobenzoate synthetase: pabB_1 (NCTC10994_00408).
- 4-Amino-4-deoxychorismate => 4-Aminobenzoate. 4-Amino-4-deoxychorismate <=> 4-Aminobenzoate + Pyruvate (R05553, EC 4.1.3.38). Catalysed by 4-amino-4-deoxychorismate lyase: dat (NCTC10994_01946).
- Phylloquinone => Phylloquinol. Phylloquinone + NADH + H+ <=> Phylloquinol + NAD+ (R03816, EC 1.6.5.2). Catalysed by NAD(P)H dehydrogenase (quinone): qorB (NCTC10994_04241).
- Heme => Heme O. Heme + H2O + trans,trans-Farnesyl diphosphate <=> Heme O + Diphosphate (R07411, EC 2.5.1.141). Catalysed by heme o synthase: cyoE (NCTC10994_00597).
- Heme O => Heme A. Heme O + H2O + 2 Acceptor <=> Heme A + 2 Reduced acceptor (R07412, EC 1.17.99.9). Catalysed by heme a synthase: ctaA (NCTC10994_00594).
- GTP => 7,8-Dihydroneopterin 3'-triphosphate. GTP + H2O <=> 7,8-Dihydroneopterin 3'-triphosphate + Formate (R00424, EC 3.5.4.16). Catalysed by GTP cyclohydrolase IA: folE.
- 4-Methyl-5-(2-phosphooxyethyl)thiazole + 4-Amino-5-hydroxymethyl-2-methylpyrimidine diphosphate => Thiamin monophosphate. 4-Amino-5-hydroxymethyl-2-methylpyrimidine diphosphate + 4-Methyl-5-(2-phosphooxyethyl)thiazole <=> Diphosphate + Thiamin monophosphate (R03223, EC 2.5.1.3). Catalysed by thiamine-phosphate pyrophosphorylase: thiE.
- Menaquinone => Menaquinol. Menaquinone + H+ + NADH <=> Menaquinol + NAD+ (R02964, EC 1.6.5.2). Catalysed by NAD(P)H dehydrogenase (quinone): qorB.
- NAD+ => NADP+. ATP + NAD+ <=> ADP + NADP+ (R00104, EC 2.7.1.23). Catalysed by NAD+ kinase: ppnK (NCTC10994_00285).
- Dihydrofolate <=> Folate. Dihydrofolate + NAD+ <=> Folate + NADH + H+ (R02235, EC 1.5.1.3). Catalysed by dihydrofolate reductase: folA_2.
- Folate => Tetrahydrofolate. Tetrahydrofolate + 2 NAD+ <=> Folate + 2 NADH + 2 H+ (R00937, EC 1.5.1.3). Catalysed by dihydrofolate reductase: folA_2.
- Tetrahydrofolate <=> THF-L-glutamate. ATP + Tetrahydrofolate + L-Glutamate <=> ADP + Orthophosphate + THF-L-glutamate (R00942, EC 6.3.2.17). Catalysed by dihydrofolate synthase / folylpolyglutamate synthase: folC.
- Folate => Tetrahydrofolate. Tetrahydrofolate + 2 NADP+ <=> Folate + 2 NADPH + 2 H+ (R00940, EC 1.5.1.3). Catalysed by dihydrofolate reductase: folA_2.
- Dihydrofolate <=> Folate. Dihydrofolate + NADP+ <=> Folate + NADPH + H+ (R02236, EC 1.5.1.3). Catalysed by dihydrofolate reductase: folA_2.
- 4-Amino-5-hydroxymethyl-2-methylpyrimidine => 4-Amino-2-methyl-5-(phosphooxymethyl)pyrimidine. ATP + 4-Amino-5-hydroxymethyl-2-methylpyrimidine <=> ADP + 4-Amino-2-methyl-5-(phosphooxymethyl)pyrimidine (R03471, EC 2.7.1.49). Catalysed by hydroxymethylpyrimidine/phosphomethylpyrimidine kinase: thiD.
- 5-(2-Hydroxyethyl)-4-methylthiazole => 4-Methyl-5-(2-phosphooxyethyl)thiazole. ATP + 5-(2-Hydroxyethyl)-4-methylthiazole <=> ADP + 4-Methyl-5-(2-phosphooxyethyl)thiazole (R04448, EC 2.7.1.50). Catalysed by hydroxyethylthiazole kinase: thiM (NCTC10994_02350).
- Enzyme N6-(dihydrolipoyl)lysine <=> Enzyme N6-(lipoyl)lysine. Enzyme N6-(dihydrolipoyl)lysine + NAD+ <=> Enzyme N6-(lipoyl)lysine + NADH + H+ (R07618, EC 1.8.1.4). Catalysed by dihydrolipoyl dehydrogenase: lpd (NCTC10994_03481).
- Pyridoxal <=> Pyridoxal phosphate. ATP + Pyridoxal <=> ADP + Pyridoxal phosphate (R00174, EC 2.7.1.35). Catalysed by pyridoxine kinase: pdxK (NCTC10994_01046).
- L-Methionine => S-Adenosyl-L-methionine. Orthophosphate + Diphosphate + S-Adenosyl-L-methionine <=> ATP + L-Methionine + H2O (R00177, EC 2.5.1.6). Catalysed by S-adenosylmethionine synthetase: metK (NCTC10994_00646).
- Nicotinate => Nicotinate D-ribonucleotide. Nicotinate D-ribonucleotide + Diphosphate + ADP + Orthophosphate <=> Nicotinate + 5-Phospho-alpha-D-ribose 1-diphosphate + ATP + H2O + H+ (R01724, EC 6.3.4.21). Catalysed by nicotinate phosphoribosyltransferase: pncB (NCTC10994_01142).
- Cob(I)alamin => Cobamide coenzyme. ATP + Cob(I)alamin <=> Triphosphate + Cobamide coenzyme (R01492, EC 2.5.1.17). Catalysed by cob(I)alamin adenosyltransferase: NCTC10994_01163; cob(I)alamin adenosyltransferase: cobO.
- Pyridoxine <=> Pyridoxine phosphate. ATP + Pyridoxine <=> ADP + Pyridoxine phosphate (R01909, EC 2.7.1.35). Catalysed by pyridoxine kinase: pdxK.
- 3-(4-Hydroxyphenyl)pyruvate => Homogentisate. 3-(4-Hydroxyphenyl)pyruvate + Oxygen <=> Homogentisate + CO2 (R02521, EC 1.13.11.27). Catalysed by 4-hydroxyphenylpyruvate dioxygenase: hpd1 (NCTC10994_02905).
- L-Cysteine => [Enzyme]-S-sulfanylcysteine. [Enzyme]-cysteine + L-Cysteine <=> [Enzyme]-S-sulfanylcysteine + L-Alanine (R07460, EC 2.8.1.7). Catalysed by cysteine desulfurase: nifS (NCTC10994_04058).
- Reduced FMN => Dimethylbenzimidazole. Reduced FMN + Oxygen <=> Dimethylbenzimidazole + D-Erythrose 4-phosphate + H2O (R09083, EC 1.13.11.79). Catalysed by 5,6-dimethylbenzimidazole synthase: NCTC10994_01971.
- Octanoic acid => [Lipoyl-carrier protein E2]-N6-octanoyl-L-lysine. ATP + Octanoic acid + Lipoyl-carrier protein E2 <=> [Lipoyl-carrier protein E2]-N6-octanoyl-L-lysine + AMP + Diphosphate (R12429, EC 6.3.1.20). Catalysed by lipoate---protein ligase: lipM (NCTC10994_00497).
- 7,8-Dihydrobiopterin => Tetrahydrobiopterin. Tetrahydrobiopterin + NADP+ <=> 7,8-Dihydrobiopterin + NADPH + H+ (R11765, EC 1.5.1.3). Catalysed by dihydrofolate reductase: folA_2.
- THF-polyglutamate <=> THF-polyglutamate. ATP + THF-polyglutamate(n) + L-Glutamate <=> ADP + Orthophosphate + THF-polyglutamate(n+1) (R04241, EC 6.3.2.17). Catalysed by dihydrofolate synthase / folylpolyglutamate synthase: folC.

Name of this pathway: Biosynthesis of cofactors - Rhodococcus coprophilus
KEGG pathway rcr01240

Modules complete in this genome
- Tetrahydrofolate biosynthesis, GTP => THF (M00126)
- Adenine ribonucleotide biosynthesis, IMP => ADP,ATP (M00049)
- Pyrimidine ribonucleotide biosynthesis, UMP => UDP/UTP,CDP/CTP (M00052)
- NAD biosynthesis, aspartate => quinolinate => NAD (M00115)
- Coenzyme A biosynthesis, pantothenate => CoA (M00120)
- Cobalamin biosynthesis, cobyrinate a,c-diamide => cobalamin (M00122)
- Biotin biosynthesis, pimeloyl-ACP/CoA => biotin (M00123)
- Siroheme biosynthesis, glutamyl-tRNA => siroheme (M00846)
- Lipoic acid biosynthesis, plants and bacteria, octanoyl-ACP => dihydrolipoyl-E2/H (M00881)
- Heme biosynthesis, bacteria, glutamyl-tRNA => coproporphyrin III => heme (M00926)
- Pyridoxal phosphate biosynthesis, R5P + glyceraldehyde-3P + glutamine => pyridoxal-P (M00916)
